One subsystem of Lactobacillus rhamnosus strain Lrh13 (Tjmoutinho/Lactobacillus), a genome-scale metabolic model of Lacticaseibacillus rhamnosus: 3 reactions and 3 genes.
The model file names no subsystems; reactions are grouped by the subsystem or pathway that their identifiers have in BiGG, VMH, KEGG or MetaCyc, so a group may be only a fragment of its pathway.

1. trans-3-Chloro-2-propene-1-ol:NAD+ oxidoreductase, EC 1.1.1.1
   NAD + trans-3-Chloro-2-propene-1-ol <=> NADH + H+ + 3-Chloroallyl aldehyde  (cytosol)
   Genes: 47715_._168_._peg_._1203 or 47715_._168_._peg_._1496

2. cis-3-Chloro-2-propene-1-ol:NAD+ oxidoreductase, EC 1.1.1.1
   NAD + cis-3-Chloro-2-propene-1-ol <=> NADH + H+ + cis-3-Chloroallyl aldehyde  (cytosol)
   Genes: 47715_._168_._peg_._1203 or 47715_._168_._peg_._1496

3. dichloromethane chloride-lyase (adding H2O; chloride-hydrolysing; formaldehyde-forming), EC 4.5.1.3
   H2O + Dichloromethane <=> Formaldehyde + 2 H+ + 2 Cl-  (cytosol)
   Genes: 47715_._168_._peg_._23

Subsystem: Chloroalkane and chloroalkene degradation